One subsystem of Coproplasma_stercorigallinarum_corn_gapFilled_adapted (ParkinsonLab/Chicken_microbiome), a genome-scale metabolic model of an organism or community that the file does not name: 5 reactions and 1 gene.

reaction | equation | compartment | EC | gene rule | PMID
alpha-D-Glucose 1-phosphate 1,6-phosphomutase | Glucose-1-phosphate <=> D-glucose-6-phosphate | cytosol | 5.4.2.2, 2.7.5.1 | k141_648_660_2192 | -
D-Ribose 1,5-phosphomutase | Ribose 1-phosphate <=> ribose-5-phosphate | cytosol | 5.4.2.2, 2.7.5.1 | k141_648_660_2192 | -
alpha-D-Hexose 1-phosphate 1,6-phosphomutase | alpha-D-Hexose 1-phosphate <=> alpha-D-Hexose 6-phosphate | cytosol | 5.4.2.2, 2.7.5.1 | k141_648_660_2192 | -
alpha-D-glucose 1,6-phosphomutase | Glucose-1-phosphate <=> beta-D-Glucose 6-phosphate | cytosol | 5.4.2.2, 2.7.5.1 | k141_648_660_2192 | -
D-Ribose 1,5-phosphomutase | Ribose 1-phosphate <=> alpha-D-Ribose 5-phosphate | cytosol | 5.4.2.2, 2.7.5.1 | k141_648_660_2192 | -

Subsystem: CDP-6-deoxy-D-gulose biosynthesis